Organism: Escherichia coli
Category: Metabolic

Summary:
Phospholipids are membrane components in E. coli. The major phospholipids of E. coli are phosphatidylethanolamine, phosphatidylglycerol and cardiolipin. All phospholipids contain sn-glycerol-3-phosphate esterified with fatty acids at the sn-1 and sn-2 positions. The reaction starts from a glycerone phosphate (dihydroxyacetone phosphate) produced in glycolysis. The glycerone phosphate is transformed to a sn-glycerol 3-phosphate (glycerol 3 phosphate) by NADPH driven glycerol-3-phosphate dehydrogenase. Sn-glycerol 3-phosphate is transformed to a 1-acyl-sn-glycerol 3-phosphate(1-oleyl-2-lyso-phosphatidate , 1-palmitoylglycerol 3-phosphate , 1-stearoyl-sn-glycerol 3-phosphate). This can be achieve by a sn-glycerol-3-phosphate 1-0-acyltransferase that interacts either with a long-chain acyl-CoA or with an acyl-[acp]. The 1-acyl-sn-glycerol 3-phosphate is transformed into a 1,2-diacyl-sn-glycerol 3-phosphate through a 1-acylglycerol-3-phosphate O-acyltransferase. This compound is then converted into a CPD-diacylglycerol through a CTP (phosphatidate cytididyltransferase. CPD-diacylglycerol can be transformed either to a L-1-phosphatidylserine or a L-1-phosphatidylglycerol-phosphate through a phosphatidylserine synthase or a phosphatidylglycerophosphate synthase respectively. The L-1-phosphatidylserine transforms into L-1-phosphatidylethanolamine through a phosphatidylserine decarboxylase, o the other hand L-1-phosphatidylglycerol-phosphate gets transformed into a L-1-phosphatidyl-glycerol through a phosphatidylglycerophosphatase. These 2 products combines produce a cardiolipin and a ethanolamine. The L-1 phosphatidyl-glycerol can also interact with cardiolipin synthase resulting in a glycerol and a cardiolipin.

References:
PMID 26443744

Pathway: Phospholipid Biosynthesis CL(10:0/18:1(11Z)/18:1(11Z)/18:1(9Z)) (PW757253)